Ectocarpus_Saccharina_orthofinder (natJimenez/eukaryo_methods): ubiquinol-9 biosynthesis (eukaryotic)
Organism: an organism or community that the file does not name
3 reactions and 9 genes.

1. 3-demethylubiquinone-9 3-O-methyltransferase (2.1.1.64-RXN)
   S-adenosyl-L-methionine + 3-demethylubiquinol-9 → H+ + ubiquinol-9 + S-adenosyl-L-homocysteine  (cytosol)
   Genes: (CBN74712.1) or (CBJ30108.1)

2. RXN-9242
   2-methoxy-6-all trans-nonaprenyl-1,4-benzoquinol + S-adenosyl-L-methionine → 6-methoxy-3-methyl-2-all-trans-nonaprenyl-1,4-benzoquinol + H+ + S-adenosyl-L-homocysteine  (cytosol)
   Genes: (CBJ49027.1) or (CBJ25479.1) or (CBJ30227.1) or (CBN76720.1) or (CBN73982.1) or (CBN78409.1) or (CBN78231.1)

3. nonaprenyldihydroxybenzoate methyltransferase (RXN-9281)
   S-adenosyl-L-methionine + 3,4-dihydroxy-5-all-trans-nonaprenylbenzoate → S-adenosyl-L-homocysteine + H+ + 3-methoxy-4-hydroxy-5-all-trans-nonaprenylbenzoate  (cytosol)
   Genes: CBN74712.1

Genes: CBN74712.1, CBJ30108.1, CBJ49027.1, CBJ25479.1, CBJ30227.1, CBN76720.1, CBN73982.1, CBN78409.1, CBN78231.1